Valine, leucine, and isoleucine metabolism in Clostridioides mangenotii TR
Subsystem of AGORA2 Clostridioides mangenotii TR, a genome-scale metabolic model of Clostridioides mangenotii TR, version 2.01. It holds 21 reactions and 7 genes.

1. 3-hydroxyisobutyryl-CoA hydrolase (3HBCOAHL), EC 3.1.2.4
   (S)-3-Hydroxyisobutyryl-CoA + H2O -> 3-hydroxy-2-methylpropanoate + CoA + H+  (cytosol)

2. 3-hydroxyisobutyrate dehydrogenase (HIBDkt), EC 1.1.1.31
   3-hydroxy-2-methylpropanoate + NAD+ -> H+ + (S)-Methylmalonate semialdehyde + NADH  (cytosol)

3. (S)-Methylmalonate semialdehyde:NAD+ oxidoreductase (CoA-propanoylating) (MMTSAO), EC 1.2.1.27
   CoA + (S)-Methylmalonate semialdehyde + NAD+ -> CO2 + NADH + Propanoyl-CoA  (cytosol)

4. dihydroxy-acid dehydratase (2,3-dihydroxy-3-methylbutanoate) (DHAD1), EC 4.2.1.9
   (R)-2,3-Dihydroxy-3-methylbutanoate -> 3-methyl-2-oxobutanoate + H2O  (cytosol)
   Genes: T473_RS0105080

5. 2-oxoisovalerate dehydrogenase (acylating; 3-methyl-2-oxobutanoate) (OIVD2), EC 1.2.1.25
   3-methyl-2-oxobutanoate + CoA + NAD+ -> CO2 + isobutyryl-CoA(4-) + NADH  (cytosol)

6. acyl-CoA dehydrogenase (Isobutiryl-CoA) (ACOADH2), EC 1.3.8.1
   2 isobutyryl-CoA(4-) + O2 -> 2 2-Methylprop-2-enoyl-CoA + 2 H2O  (cytosol)
   Genes: T473_RS0111660 or T473_RS0103050

7. Valine Transaminase (VALTA), EC 2.6.1.42, 2.6.1.6
   2-Oxoglutarate + L-valine <-> 3-methyl-2-oxobutanoate + L-glutamate  (cytosol)
   Genes: T473_RS0107740

8. Isoleucine Transaminase (ILETA), EC 2.6.1.42
   2-Oxoglutarate + L-isoleucine <-> 3-methyl-2-oxopentanoate + L-glutamate  (cytosol)
   Genes: T473_RS0107740

9. 2-oxoisovalerate dehydrogenase (acylating; 3-methyl-2-oxopentanoate) (OIVD3), EC 1.2.1.25
   3-methyl-2-oxopentanoate + CoA + NAD+ -> 2-methylbutanoyl-CoA(4-) + CO2 + NADH  (cytosol)

10. (S)-2-methylbutanoyl-coa[c]:acceptor 2,3-oxidoreductase (2MECOAOX), EC 1.3.8.1, 1.3.8.7, 1.3.99.12
   2-methylbutanoyl-CoA(4-) + FAD <-> 2-methylcrotonoyl-CoA(4-) + FADH2  (cytosol)

11. (S)-2-methylbutanoyl-CoA:oxygen 2,3-oxidoreductase (ACOAD20), EC 1.3.8.1
   2 2-methylbutanoyl-CoA(4-) + O2 -> 2 2-methylcrotonoyl-CoA(4-) + 2 H2O  (cytosol)
   Genes: T473_RS0103050 or T473_RS0111660

12. Leucine Transaminase (LEUTA), EC 2.6.1.42, 2.6.1.6, 2.6.1.67
   2-Oxoglutarate + L-leucine <-> 4-methyl-2-oxopentanoate + L-glutamate  (cytosol)
   Genes: T473_RS0107740

13. 2-oxoisovalerate dehydrogenase (acylating; 4-methyl-2-oxopentaoate) (OIVD1r), EC 1.2.1.25
   4-methyl-2-oxopentanoate + CoA + NAD+ <-> CO2 + Isovaleryl-CoA + NADH  (cytosol)

14. 3-Methylbutanoyl-CoA:(acceptor) 2,3-oxidoreductase (ACOAD8), EC 1.3.8.4
   FAD + Isovaleryl-CoA <-> 3-methylbut-2-enoyl-CoA(4-) + FADH2  (cytosol)

15. Methylcrotonyl-CoA carboxylase (MCCCr), EC 6.4.1.4
   3-methylbut-2-enoyl-CoA(4-) + ATP + Bicarbonate <-> trans-3-methylglutaconyl-CoA(5-) + ADP + H+ + phosphate  (cytosol)

16. (S)-3-Hydroxy-3-methylglutaryl-CoA hydro-lyase (MGCOAH), EC 4.2.1.18
   Hydroxymethylglutaryl-CoA <-> trans-3-methylglutaconyl-CoA(5-) + H2O  (cytosol)

17. Dihydroxy-acid dehydratase (2,3-dihydroxy-3-methylpentanoate) (DHAD2), EC 4.2.1.9
   (R)-2,3-Dihydroxy-3-methylpentanoate -> 3-methyl-2-oxopentanoate + H2O  (cytosol)
   Genes: T473_RS0105080

18. Leucine oxidation by gut bacteria (LEUO)
   2 H2O + 3 L-leucine -> CO2 + 2 Isocaproate + Isovalerate, 3-Methylbutanoate + 3 Ammonium  (cytosol)

19. 2-Methylacetyl-CoA thiolase (MACCOAT), EC 2.3.1.16
   2-methylacetoacetyl-CoA(4-) + CoA -> Acetyl-CoA + Propanoyl-CoA  (cytosol)
   Genes: T473_RS0110810

20. 3-oxoacid CoA-transferase (Succinyl-CoA: acetoacetate) (OCOAT1r), EC 2.8.3.5
   Acetoacetate + Succinyl-CoA <-> Acetoacetyl-CoA + Succinate  (cytosol)
   Genes: T473_RS0103025 and T473_RS0103020

21. Valine oxidation by gut bacteria (VALO)
   4 H2O + 5 L-valine -> CO2 + H+ + 6 Isobutyrate, 2-Methylpropanoate + 5 Ammonium  (cytosol)

Genes: T473_RS0103050, T473_RS0111660, T473_RS0105080, T473_RS0107740, T473_RS0110810, T473_RS0103025, T473_RS0103020